A KEGG organism pathway
Organism: Pseudonocardia sp. DSM 110487 (Prokaryotes > Bacteria > Actinomycetota > Pseudonocardia)
Derived from the reference map by orthology, which does not show that the pathway is active here.
Only part of this genome's gene assignments is listed here.

Genes
* rplA (K1T35_43510): large subunit ribosomal protein L1 [K02863]
* rplJ (K1T35_43395): large subunit ribosomal protein L10 [K02864]
* rplK (K1T35_43515): large subunit ribosomal protein L11 [K02867]
* rplN (K1T35_43280): large subunit ribosomal protein L14 [K02874]
* rplO (K1T35_43235): large subunit ribosomal protein L15 [K02876]
* rplP (K1T35_43295): large subunit ribosomal protein L16 [K02878]
* rplQ (K1T35_43070): large subunit ribosomal protein L17 [K02879]
* rplR (K1T35_43250): large subunit ribosomal protein L18 [K02881]
* rplT (K1T35_16330): large subunit ribosomal protein L20 [K02887]
* rplU (K1T35_10430): large subunit ribosomal protein L21 [K02888]
* rplV (K1T35_43305): large subunit ribosomal protein L22 [K02890]
* rplW (K1T35_43320): large subunit ribosomal protein L23 [K02892]
* rplX (K1T35_43275): large subunit ribosomal protein L24 [K02895]
* rpmA (K1T35_10435): large subunit ribosomal protein L27 [K02899]
* rpmB (K1T35_09135): large subunit ribosomal protein L28 [K02902]
* rpmB (K1T35_43570): large subunit ribosomal protein L28 [K02902]
* rpmC (K1T35_43290): large subunit ribosomal protein L29 [K02904]
* rplC (K1T35_43330): large subunit ribosomal protein L3 [K02906]
* rpmD (K1T35_43240): large subunit ribosomal protein L30 [K02907]
* rpmF (K1T35_32860): large subunit ribosomal protein L32 [K02911]
* rpmF (K1T35_43590): large subunit ribosomal protein L32 [K02911]
* rpmG (K1T35_43550): large subunit ribosomal protein L33 [K02913]
* rpmG (K1T35_43580): large subunit ribosomal protein L33 [K02913]
* rpmH (K1T35_47385): large subunit ribosomal protein L34 [K02914]
* rpmI (K1T35_16325): large subunit ribosomal protein L35 [K02916]
* rpmJ (K1T35_43095): large subunit ribosomal protein L36 [K02919]
* rplE (K1T35_43270): large subunit ribosomal protein L5 [K02931]
* rplL (K1T35_43390): large subunit ribosomal protein L7/L12 [K02935]
* rplI (K1T35_47145): large subunit ribosomal protein L9 [K02939]
* rpsA (K1T35_15935): small subunit ribosomal protein S1 [K02945]
* rpsK (K1T35_43085): small subunit ribosomal protein S11 [K02948]
* rpsL (K1T35_43355): small subunit ribosomal protein S12 [K02950]
* rpsM (K1T35_43090): small subunit ribosomal protein S13 [K02952]
* rpsO (K1T35_31995): small subunit ribosomal protein S15 [K02956]
* rpsP (K1T35_32705): small subunit ribosomal protein S16 [K02959]
* rpsQ (K1T35_43285): small subunit ribosomal protein S17 [K02961]
* rpsR (K1T35_43575): small subunit ribosomal protein S18 [K02963]
* rpsR (K1T35_47150): small subunit ribosomal protein S18 [K02963]
* rpsS (K1T35_43310): small subunit ribosomal protein S19 [K02965]
* rpsB (K1T35_32615): small subunit ribosomal protein S2 [K02967]
* rpsC (K1T35_43300): small subunit ribosomal protein S3 [K02982]
* rpsD (K1T35_43080): small subunit ribosomal protein S4 [K02986]
* rpsE (K1T35_43245): small subunit ribosomal protein S5 [K02988]
* rpsF (K1T35_47160): small subunit ribosomal protein S6 [K02990]
* rpsG (K1T35_43350): small subunit ribosomal protein S7 [K02992]
* rpsH (K1T35_43260): small subunit ribosomal protein S8 [K02994]
* rpsI (K1T35_43000): small subunit ribosomal protein S9 [K02996]

This pathway is Ribosome - Pseudonocardia sp. DSM 110487.
KEGG pathway psds03010
Class: Genetic Information Processing > Translation
